Path2Models BMID000000141584: Fructose and mannose metabolism
Organism: Bacillus thuringiensis subsp. finitimus (strain YBT-020)
16 reactions and 14 genes.
The model assigns no subsystems; reactions are grouped by the KEGG pathway of their KEGG reaction, so a group may be only a fragment of its pathway. Arrows are two-way because the pipeline did not curate directions.

1. D-fructose-1,6-bisphosphate D-glyceraldehyde-3-phosphate-lyase (glycerone-phosphate-forming) (MNXR2184_i), EC 4.1.2.13
   D-fructofuranose 1,6-bisphosphate(4-) <=> D-glyceraldehyde 3-phosphate + glycerone phosphate  (intracellular)
   Genes: YBT020_04865 or YBT020_26615

2. D-glyceraldehyde-3-phosphate aldose-ketose-isomerase (MNXR5115_i), EC 5.3.1.1
   glycerone phosphate <=> D-glyceraldehyde 3-phosphate  (intracellular)
   Genes: YBT020_25365

3. D-Fructose 1-phosphate D-glyceraldehyde-3-phosphate-lyase (MNXR2185_i), EC 4.1.2.13
   D-glyceraldehyde + glycerone phosphate <=> D-fructofuranose 1-phosphate(2-)  (intracellular)
   Genes: YBT020_04865 or YBT020_26615

4. Protein-N(pai)-phosphohistidine:sugar N(pai)-phosphotransferase (MNXR59461_i), EC 2.7.1.69
   2 H(+) + Protein histidine + D-fructofuranose 1-phosphate(2-) <=> beta-D-fructofuranose + Protein N(pi)-phospho-L-histidine  (intracellular)
   Genes: YBT020_18205

5. ATP:D-fructose 6-phosphotransferase (MNXR35952_i), EC 2.7.1.1, 2.7.1.4
   H(+) + ADP + beta-D-fructofuranose 6-phosphate(2-) <=> beta-D-fructofuranose + ATP  (intracellular)
   Genes: YBT020_04050

6. ATP:D-fructose 1-phosphotransferase (MNXR20480_i), EC 2.7.1.3
   H(+) + ADP + D-fructofuranose 1-phosphate(2-) <=> beta-D-fructofuranose + ATP  (intracellular)
   Genes: YBT020_18205

7. ATP:D-fructose-1-phosphate 6-phosphotransferase (MNXR2301_i), EC 2.7.1.56
   H(+) + D-fructofuranose 1,6-bisphosphate(4-) + ADP <=> ATP + D-fructofuranose 1-phosphate(2-)  (intracellular)
   Genes: YBT020_18210

8. L-Fuculose-1-phosphate lactaldehyde-lyase (MNXR2194_i), EC 4.1.2.17
   (S)-lactaldehyde + glycerone phosphate <=> L-fuculose 1-phosphate(2-)  (intracellular)
   Genes: YBT020_02210 or YBT020_15790

9. ATP:D-fructose-6-phosphate 1-phosphotransferase (MNXR39694_i), EC 2.7.1.11
   H(+) + D-fructofuranose 1,6-bisphosphate(4-) + ADP <=> ATP + beta-D-fructofuranose 6-phosphate(2-)  (intracellular)
   Genes: YBT020_22615 or YBT020_04865 or YBT020_24620 or YBT020_26600

10. D-Fructose-1,6-bisphosphate 1-phosphohydrolase (MNXR39683_i), EC 3.1.3.11
   H2O + D-fructofuranose 1,6-bisphosphate(4-) <=> beta-D-fructofuranose 6-phosphate(2-) + phosphate  (intracellular)
   Genes: YBT020_04865 or YBT020_24620 or YBT020_26600 or YBT020_22615

11. diphosphate:D-fructose-6-phosphate 1-phosphotransferase (MNXR39690_i), EC 2.7.1.90
   H(+) + D-fructofuranose 1,6-bisphosphate(4-) + phosphate <=> diphosphate(3-) + beta-D-fructofuranose 6-phosphate(2-)  (intracellular)
   Genes: YBT020_04865 or YBT020_22615 or YBT020_24620 or YBT020_26600

12. GTP:alpha-D-mannose-1-phosphate guanylyltransferase (MNXR3412_i), EC 2.7.7.13
   H(+) + GTP + alpha-D-mannose 1-phosphate(2-) <=> diphosphate(3-) + GDP-alpha-D-mannose  (intracellular)
   Genes: YBT020_21025

13. GDP:D-mannose-1-phosphate guanylyltransferase (MNXR55693_i), EC 2.7.7.22
   H(+) + GDP-alpha-D-mannose + phosphate <=> H(+) + GDP(2-) + alpha-D-mannose 1-phosphate(2-)  (intracellular)
   Genes: YBT020_21025

14. D-mannose 6-phosphate 1,6-phosphomutase (MNXR4351_i), EC 5.4.2.8
   alpha-D-mannose 1-phosphate(2-) <=> D-mannopyranose 6-phosphate(2-)  (intracellular)
   Genes: YBT020_21025

15. ATP:L-rhamnulose 1-phosphotransferase (MNXR4631_i), EC 2.7.1.5
   H(+) + L-rhamnulose 1-phosphate(2-) + ADP <=> L-rhamnulose + ATP  (intracellular)
   Genes: YBT020_15785

16. L-fucose aldose-ketose-isomerase (MNXR2192_i), EC 5.3.1.25, 5.3.1.3
   L-fuculose <=> L-fucose  (intracellular)
   Genes: YBT020_15780